Lysine biosynthesis - Brucella abortus S19
KEGG pathway bmc00300
Organism: Brucella abortus S19 (Prokaryotes > Bacteria > Alphaproteobacteria > Brucella)
Projected from a reference pathway through KEGG orthologs, so not all of it need apply to this organism.
Class: Metabolism > Amino acid metabolism

Lysine biosynthesis, succinyl-DAP pathway, aspartate => lysine (module M00016, complete in this genome):
(1) L-Aspartate => 4-Phospho-L-aspartate. ATP + L-Aspartate <=> ADP + 4-Phospho-L-aspartate (R00480, EC 2.7.2.4). Catalysed by aspartate kinase: BAbS19_I17540.
(2) 4-Phospho-L-aspartate => L-Aspartate 4-semialdehyde. L-Aspartate 4-semialdehyde + Orthophosphate + NADP+ <=> 4-Phospho-L-aspartate + NADPH + H+ (R02291, EC 1.2.1.11). Catalysed by aspartate-semialdehyde dehydrogenase: BAbS19_II03300.
(3) L-Aspartate 4-semialdehyde => (2S,4S)-4-Hydroxy-2,3,4,5-tetrahydrodipicolinate. L-Aspartate 4-semialdehyde + Pyruvate <=> (2S,4S)-4-Hydroxy-2,3,4,5-tetrahydrodipicolinate + H2O (R10147, EC 4.3.3.7). Catalysed by 4-hydroxy-tetrahydrodipicolinate synthase: BAbS19_I06230, BAbS19_II07550.
(4) (2S,4S)-4-Hydroxy-2,3,4,5-tetrahydrodipicolinate => 2,3,4,5-Tetrahydrodipicolinate. 2,3,4,5-Tetrahydrodipicolinate + NAD+ + H2O <=> (2S,4S)-4-Hydroxy-2,3,4,5-tetrahydrodipicolinate + NADH + H+ (R04198, EC 1.17.1.8). Catalysed by 4-hydroxy-tetrahydrodipicolinate reductase: BAbS19_II09380. Alternatively: 2,3,4,5-Tetrahydrodipicolinate + NADP+ + H2O <=> (2S,4S)-4-Hydroxy-2,3,4,5-tetrahydrodipicolinate + NADPH + H+ (R04199, EC 1.17.1.8). Catalysed by 4-hydroxy-tetrahydrodipicolinate reductase: BAbS19_II09380.
(5) 2,3,4,5-Tetrahydrodipicolinate => N-Succinyl-2-L-amino-6-oxoheptanedioate. Succinyl-CoA + 2,3,4,5-Tetrahydrodipicolinate + H2O <=> CoA + N-Succinyl-2-L-amino-6-oxoheptanedioate (R04365, EC 2.3.1.117). Catalysed by 2,3,4,5-tetrahydropyridine-2,6-dicarboxylate N-succinyltransferase: BAbS19_II09170.
(6) N-Succinyl-2-L-amino-6-oxoheptanedioate <=> N-Succinyl-LL-2,6-diaminoheptanedioate. N-Succinyl-LL-2,6-diaminoheptanedioate + 2-Oxoglutarate <=> N-Succinyl-2-L-amino-6-oxoheptanedioate + L-Glutamate (R04475, EC 2.6.1.17). Catalysed by acetylornithine/N-succinyldiaminopimelate aminotransferase: BAbS19_I03010.
(7) N-Succinyl-LL-2,6-diaminoheptanedioate => LL-2,6-Diaminoheptanedioate. N-Succinyl-LL-2,6-diaminoheptanedioate + H2O <=> Succinate + LL-2,6-Diaminoheptanedioate (R02734, EC 3.5.1.18). Catalysed by succinyl-diaminopimelate desuccinylase: BAbS19_II09190.
(8) LL-2,6-Diaminoheptanedioate <=> meso-2,6-Diaminoheptanedioate (R02735, EC 5.1.1.7). Catalysed by diaminopimelate epimerase: BAbS19_I18120.
(9) meso-2,6-Diaminoheptanedioate => L-Lysine. meso-2,6-Diaminoheptanedioate <=> L-Lysine + CO2 (R00451, EC 4.1.1.20). Catalysed by diaminopimelate decarboxylase: BAbS19_I18620.

Further reactions:
meso-2,6-Diaminoheptanedioate => UDP-N-acetylmuramoyl-L-alanyl-gamma-D-glutamyl-meso-2,6-diaminopimelate. ATP + UDP-N-acetylmuramoyl-L-alanyl-D-glutamate + meso-2,6-Diaminoheptanedioate <=> ADP + Orthophosphate + UDP-N-acetylmuramoyl-L-alanyl-gamma-D-glutamyl-meso-2,6-diaminopimelate (R02788, EC 6.3.2.13). Catalysed by UDP-N-acetylmuramoyl-L-alanyl-D-glutamate--2,6-diaminopimelate ligase: BAbS19_I13610.
UDP-N-acetylmuramoyl-L-alanyl-gamma-D-glutamyl-meso-2,6-diaminopimelate => UDP-N-acetylmuramoyl-L-alanyl-D-glutamyl-6-carboxy-L-lysyl-D-alanyl-D-alanine. ATP + UDP-N-acetylmuramoyl-L-alanyl-gamma-D-glutamyl-meso-2,6-diaminopimelate + D-Alanyl-D-alanine <=> ADP + Orthophosphate + UDP-N-acetylmuramoyl-L-alanyl-D-glutamyl-6-carboxy-L-lysyl-D-alanyl-D-alanine (R04617, EC 6.3.2.10). Catalysed by UDP-N-acetylmuramoyl-tripeptide--D-alanyl-D-alanine ligase: BAbS19_I13600.
L-Homoserine <=> L-Aspartate 4-semialdehyde. L-Homoserine + NAD+ <=> L-Aspartate 4-semialdehyde + NADH + H+ (R01773, EC 1.1.1.3). Catalysed by homoserine dehydrogenase: BAbS19_I12070.
L-Homoserine <=> L-Aspartate 4-semialdehyde. L-Homoserine + NADP+ <=> L-Aspartate 4-semialdehyde + NADPH + H+ (R01775, EC 1.1.1.3). Catalysed by homoserine dehydrogenase: BAbS19_I12070.

Modules complete in this genome:
Lysine biosynthesis, succinyl-DAP pathway, aspartate => lysine (M00016)
